# RNA degradation - Burkholderia cenocepacia DWS 37E-2
KEGG pathway bcew03018
Organism: Burkholderia cenocepacia DWS 37E-2 (Prokaryotes > Bacteria > Betaproteobacteria > Burkholderia)
Derived from the reference map by orthology, which does not show that the pathway is active here.
Only part of this genome's gene assignments is listed here.
Class: Genetic Information Processing > Folding, sorting and degradation

## Genes
  ppk1 (DM40_1960): polyphosphate kinase 1 [K00937; EC 2.7.4.1]
  pnp (DM40_2904): polyribonucleotide nucleotidyltransferase [K00962; EC 2.7.7.8]
  pcnB (DM40_1448): poly(A) polymerase family protein [K00970; EC 2.7.7.19]
  eno (DM40_2747): phosphopyruvate hydratase [K01689; EC 4.2.1.11]
  rho (DM40_2427): transcription termination factor Rho [K03628]
  recQ (DM40_1061): ATP-dependent DNA helicase RecQ [K03654; EC 5.6.2.4]
  DM40_4067: ATP-dependent DNA helicase, RecQ family protein [K03654; EC 5.6.2.4]
  hfq (DM40_2157): host factor-I protein [K03666]
  hfq (DM40_2405): host factor-I protein [K03666]
  dnaK (DM40_1442): chaperone protein DnaK [K04043]
  groL (DM40_1522): chaperonin GroL [K04077; EC 5.6.1.7]
  groL (DM40_3631): chaperonin GroL [K04077; EC 5.6.1.7]
  groL (DM40_4632): chaperonin GroL [K04077; EC 5.6.1.7]
  DM40_1773: ribonuclease, Rne\/Rng family domain protein [K08300; EC 3.1.26.12]
  DM40_1293: putative (di)nucleoside polyphosphate hydrolase [K08311; EC 3.6.1.-]
  DM40_296: hypothetical protein [K11927; EC 5.6.2.7]
  DM40_2969: hypothetical protein [K11927; EC 5.6.2.7]
  DM40_3380: DEAD\/DEAH box helicase family protein [K11927; EC 5.6.2.7]
  rnr (DM40_2175): ribonuclease R [K12573; EC 3.1.13.1]
  ppk2 (DM40_4214): polyphosphate kinase 2 [K22468; EC 2.7.4.34]
